387661.0 (lanl/friendlyNets): Nitrogen metabolism
Organism: Parabacteroides johnsonii
3 reactions and 2 genes.
The model file names no subsystems; reactions are grouped by the subsystem or pathway that their identifiers have in BiGG, VMH, KEGG or MetaCyc, so a group may be only a fragment of its pathway.

1. carbonate hydro-lyase (carbon-dioxide-forming) (rxn00102_c0), EC 4.2.1.1
   H+ + H2CO3 ⇌ H2O + CO2  (cytosol)
   Genes: UEA92240.1

2. ammonia:NAD+ oxidoreductase (rxn00109_c0), EC 1.7.1.10, 1.7.99.1
   H2O + NAD + NH3 ⇌ Hydroxylamine + NADH + 2 H+  (cytosol)
   Genes: UEA89293.1

3. carbamate hydro-lyase (rxn05064_c0), EC 3.5.1.110, 4.2.1.104
   Carbamate + 2 H+ → CO2 + NH3  (cytosol)

Genes: UEA92240.1, UEA89293.1